Path2Models BMID000000141982: Atrazine degradation
Organism: Wolinella succinogenes (strain ATCC 29543 / DSM 1740 / LMG 7466 / NCTC 11488 / FDC 602W)
2 reactions and 2 genes.
The model assigns no subsystems; reactions are grouped by the KEGG pathway of their KEGG reaction, so a group may be only a fragment of its pathway. Arrows are two-way because the pipeline did not curate directions.

1. urea-1-carboxylate amidohydrolase, EC 3.5.1.54
   3 H(+) + urea-1-carboxylate + H2O <-> 2 CO(2) + 2 NH4(+)  (intracellular)
   Genes: WS1118
   KEGG R00005

2. R05572, EC 3.8.1.-
   H2O + deisopropylatrazine <-> H(+) + Cl(-) + 4-amino-6-(ethylamino)-1,3,5-triazin-2-ol  (intracellular)
   Genes: WS1477
   KEGG R05572